SRR9220031.asm1 (Gibbons-Lab/2021_microbiome_course_data): Aromatic Compound degradation
Organism: an organism or community that the file does not name
5 reactions and 2 genes.
The model file names no subsystems; reactions are grouped by the subsystem or pathway that their identifiers have in BiGG, VMH, KEGG or MetaCyc, so a group may be only a fragment of its pathway.

reaction | equation | compartment | EC | gene rule | PMID
BZALDH: Benzyl alcohol dehydrogenase | Benzyl alcohol + NAD+ <=> Benzaldehyde + H+ + NADH | cytosol | 1.1.1.1, 1.1.1.21, 1.1.1.90 | k141_74_196 | -
BZDH: Benzaldehyde dehydrogenase | Benzaldehyde + H2O + NAD+ <=> Benzoate + 2 H+ + NADH | cytosol | 1.2.1.28, 1.2.1.29 | - | -
SUCBZT1: Succinyl:benzoate CoA transferase | Benzoate + 4 H+ + Succinyl-CoA <=> Benzoyl-CoA + Succinate | cytosol | - | - | -
BSCT: Benzoylsuccinyl-CoA thiolase | CoA + 4 H+ + O-Succinylbenzoyl-CoA <=> Benzoyl-CoA + Succinyl-CoA | cytosol | - | - | -
HMPSCD: 2-[hydroxy(phenyl)methyl]-succinyl-CoA dehydrogenase | (Hydroxymethylphenyl)succinyl-CoA + NAD+ <=> H+ + NADH + O-Succinylbenzoyl-CoA | cytosol | - | k141_78_27 | -